One subsystem of Path2Models BMID000000142026, a genome-scale metabolic model of Synechococcus sp. (strain WH8102): 3 reactions and 3 genes.
The model assigns no subsystems; reactions are grouped by the KEGG pathway of their KEGG reaction, so a group may be only a fragment of its pathway. Arrows are two-way because the pipeline did not curate directions.

1. NAD-dependent threonine 4-phosphate dehydrogenase, EC 1.1.1.262
   2 H(+) + NADH(2-) + (2S)-2-amino-3-oxo-4-(phosphonatooxy)butanoate <=> 4-(phosphonooxy)-L-threonine + NAD(+)  (intracellular)
   Genes: SYNW0035
   KEGG R05681

2. O-Phospho-4-hydroxy-L-threonine phospho-lyase (adding water), EC 4.2.3.1
   H2O + 4-(phosphonooxy)-L-threonine <=> 4-hydroxy-L-threonine + phosphate  (intracellular)
   Genes: SYNW2526
   KEGG R05086

3. pyridoxine 5'-phosphate synthase, EC 2.6.99.2
   H(+) + 2 H2O + pyridoxine 5'-phosphate(2-) + phosphate <=> 3-ammonio-2-oxopropyl phosphate(1-) + 1-deoxy-D-xylulose 5-phosphate(2-)  (intracellular)
   Genes: SYNW0910
   KEGG R05838

Subsystem: Vitamin B6 metabolism